Lactobacillus salivarius UCC118 (Tjmoutinho/Lactobacillus): Steroid biosynthesis
Organism: Ligilactobacillus salivarius UCC118
3 reactions and 1 gene.
The model file names no subsystems; reactions are grouped by the subsystem or pathway that their identifiers have in BiGG, VMH, KEGG or MetaCyc, so a group may be only a fragment of its pathway.

1. rxn07312 (rxn07312_c), EC 2.1.1.41
   S-Adenosyl-L-methionine + Cycloartenol <-> S-Adenosyl-homocysteine + H+ + 24-Methylenecycloartanol  (cytosol)
   Genes: 362948_._14_._peg_._787

2. S-Adenosyl-L-methionine:zymosterol C-methyltransferase (rxn03063_c), EC 2.1.1.41
   S-Adenosyl-L-methionine + Zymosterol <-> S-Adenosyl-homocysteine + H+ + Fecosterol  (cytosol)
   Genes: 362948_._14_._peg_._787

3. (S)-2,3-Epoxysqualene mutase (cyclizing, lanosterol-forming) (rxn02290_c), EC 5.4.99.7
   Lanosterol -> Squalene 2,3-oxide  (cytosol)